One subsystem of 1950400.0 (lanl/friendlyNets), a genome-scale metabolic model of Bacteroidales bacterium UBA1232: 11 reactions and 11 genes.
The model file names no subsystems; reactions are grouped by the subsystem or pathway that their identifiers have in BiGG, VMH, KEGG or MetaCyc, so a group may be only a fragment of its pathway.

reaction | equation | compartment | EC | gene rule | PMID
N6-(L-1,3-Dicarboxypropyl)-L-lysine:NADP+ oxidoreductase | NADP + Saccharopine + H2O <=> NADPH + 2-Aminoadipate 6-semialdehyde + L-Glutamate + H+ | cytosol | 1.5.1.10 | MDA3821529.1 | -
N-Succinyl-L-2,6-diaminoheptanedioate:2-oxoglutarate amino-transferase | L-Glutamate + N-Succinyl-L-2-amino-6-oxopimelate => 2-Oxoglutarate + N-Succinyl-L-2,6-diaminopimelate | cytosol | 2.6.1.17 | - | -
N-Succinyl-LL-2,6-diaminoheptanedioate amidohydrolase | N-Succinyl-L-2,6-diaminopimelate + H2O <=> LL-2,6-Diaminopimelate + Succinate | cytosol | 3.5.1.18 | MDA3823618.1 | -
LL-2,6-Diaminoheptanedioate 2-epimerase | LL-2,6-Diaminopimelate => meso-2,6-Diaminopimelate | cytosol | 5.1.1.7 | - | -
UDP-N-acetylmuramoyl-L-alanyl-D-glutamate:(L)-meso-2,6-diaminoheptanedioate gamma-ligase (ADP-forming) | meso-2,6-Diaminopimelate + UDP-N-acetylmuramoyl-L-alanyl-D-glutamate + ATP => UDP-N-acetylmuramoyl-L-alanyl-D-gamma-glutamyl-meso-2-6-diaminopimelate + ADP + Phosphate + H+ | cytosol | 6.3.2.13 | MDA3823565.1 | -
UDP-N-acetylmuramoyl-L-alanyl-D-glutamyl-meso-2,6-diaminoheptanedioate:D-alanyl-D-alanine ligase(ADP-forming) | ATP + Ala-Ala + UDP-N-acetylmuramoyl-L-alanyl-D-gamma-glutamyl-meso-2-6-diaminopimelate => ADP + Phosphate + H+ + UDP-N-acetylmuramoyl-L-alanyl-D-glutamyl-6-carboxy-L-lysyl-D-alanyl- D-alanine | cytosol | 6.3.2.10, 6.3.2.15 | MDA3823062.1 or MDA3821583.1 or MDA3823487.1 | -
meso-2,6-diaminoheptanedioate carboxy-lyase (L-lysine-forming) | H+ + meso-2,6-Diaminopimelate => CO2 + L-Lysine | cytosol | 4.1.1.20 | MDA3823833.1 or MDA3823953.1 or MDA3823576.1 | -
L-aspartate-4-semialdehyde hydro-lyase [adding pyruvate and cyclizing; (2S,4S)-4-hydroxy-2,3,4,5-tetrahydrodipicolinate-forming] | Pyruvate + L-Aspartate4-semialdehyde <=> (2S,4S)-4-Hydroxy-2,3,4,5-tetrahydrodipicolinate + H2O + H+ | cytosol | 4.3.3.7 | MDA3823982.1 | -
rxn03012 | L-2-Amino-6-oxopimelate => H2O + H+ + tetrahydrodipicolinate | cytosol | 3.5.99.- | - | -
Succinyl-CoA:2,3,4,5-tetrahydropyridine-2,6-dicarboxylate N-succinyltransferase | tetrahydrodipicolinate + H2O + Succinyl-CoA => N-Succinyl-L-2-amino-6-oxopimelate + CoA | cytosol | 2.3.1.117 | MDA3822907.1 | -
2,3,4,5-Tetrahydrodipicolinate:NADP+ oxidoreductase | NADPH + H+ + Dihydrodipicolinate => NADP + tetrahydrodipicolinate | cytosol | 1.3.1.26 | - | -

Genes: MDA3821529.1, MDA3823565.1, MDA3823833.1, MDA3823953.1, MDA3823576.1, MDA3823062.1, MDA3821583.1, MDA3823487.1, MDA3822907.1, MDA3823618.1, MDA3823982.1

Subsystem: Lysine biosynthesis